Tetrahydrobiopterin metabolism in Streptococcus agalactiae STIR CD 09
Subsystem of AGORA2 Streptococcus agalactiae STIR CD 09, a genome-scale metabolic model of Streptococcus agalactiae STIR CD 09, version 2.01. It holds 4 reactions and 4 genes.

1. GTP Cyclohydrolase I (GTPCI), EC 3.5.4.16
   GTP + H2O => 7,8-dihydroneopterin 3-triphosphate(4-) + Formate + H+  (cytosol)
   Genes: 1154846.3.703_1.peg
   Rhea 17476; KEGG R00424; MetaNetX MNXR100453

2. Tetrahydrobiopterin-4A-Carbinolamine Dehydratase (THBPT4ACAMDASE)
   4a-hydroxytetrahydrobiopterin => 6,7-dihydrobiopterin + H2O  (cytosol)
   Genes: WP_000403412.1
   MetaNetX MNXR104802

3. 6, 7-Dihydropteridine Reductase (DHPR), EC 1.5.1.34
   6,7-dihydrobiopterin + H+ + NADH => NAD+ + 5,6,7,8-tetrahydrobiopterin  (cytosol)
   Genes: SAG0122_RS116990 or SAG0122_RS111465
   MetaNetX MNXR97436

4. NADPH:6, 7-Dihydropteridine Oxidoreductase Ec:1.5.1.34 (r0398)
   6,7-dihydrobiopterin + H+ + NADPH => NADP+ + 5,6,7,8-tetrahydrobiopterin  (cytosol)
   Genes: SAG0122_RS116990 or SAG0122_RS111465
   MetaNetX MNXR105334